Purine and Pyrimidine Biosynthesis in Afipia birgiae 34632
Subsystem of EMBL GEMs Afipia birgiae 34632, a genome-scale metabolic model of Afipia birgiae 34632. It holds 22 reactions and 21 genes.
The model file names no subsystems; reactions are grouped by the subsystem or pathway that their identifiers have in BiGG, VMH, KEGG or MetaCyc, so a group may be only a fragment of its pathway.

- L-Aspartate + GTP + IMP -> N6-(1,2-Dicarboxyethyl)-AMP + GDP + 2 H+ + Phosphate in the cytosol. Adenylosuccinate synthase (EC 6.3.4.4), encoded by WP_019195794.1.
- N6-(1,2-Dicarboxyethyl)-AMP <-> AMP + Fumarate in the cytosol. Adenylsuccinate lyase (EC 4.3.2.2), encoded by WP_040427049.1.
- (S)-2-[5-Amino-1-(5-phospho-D-ribosyl)imidazole-4-carboxamido]succinate <-> 5-Amino-1-(5-Phospho-D-ribosyl)imidazole-4-carboxamide + Fumarate in the cytosol. Adenylosuccinate lyase (EC 4.3.2.2), encoded by WP_040427049.1.
- 10-Formyltetrahydrofolate + 5-Amino-1-(5-Phospho-D-ribosyl)imidazole-4-carboxamide <-> 5-Formamido-1-(5-phospho-D-ribosyl)imidazole-4-carboxamide + 5,6,7,8-Tetrahydrofolate in the cytosol. Phosphoribosylaminoimidazolecarboxamide formyltransferase (EC 2.1.2.3), encoded by WP_019199211.1.
- H2O + IMP <-> 5-Formamido-1-(5-phospho-D-ribosyl)imidazole-4-carboxamide in the cytosol. IMP cyclohydrolase (EC 3.5.4.10), encoded by WP_019199211.1.
- 10-Formyltetrahydrofolate + N1-(5-Phospho-D-ribosyl)glycinamide <-> N2-Formyl-N1-(5-phospho-D-ribosyl)glycinamide + H+ + 5,6,7,8-Tetrahydrofolate in the cytosol. Phosphoribosylglycinamide formyltransferase (EC 2.1.2.2), encoded by WP_019197397.1.
- ATP + N2-Formyl-N1-(5-phospho-D-ribosyl)glycinamide + L-Glutamine + H2O -> ADP + 2-(Formamido)-N1-(5-phospho-D-ribosyl)acetamidine + L-Glutamate + H+ + Phosphate in the cytosol. Phosphoribosylformylglycinamidine synthase (EC 6.3.5.3), encoded by WP_019196324.1 or WP_019196326.1.
- ATP + 2-(Formamido)-N1-(5-phospho-D-ribosyl)acetamidine -> ADP + 5-amino-1-(5-phospho-D-ribosyl)imidazole + 2 H+ + Phosphate in the cytosol. Phosphoribosylaminoimidazole synthase (EC 6.3.3.1), encoded by WP_019197396.1.
- 5-amino-1-(5-phospho-D-ribosyl)imidazole + ATP + Bicarbonate -> 5-phosphoribosyl-5-carboxyaminoimidazole + ADP + H+ + Phosphate in the cytosol. Phosphoribosylaminoimidazole carboxylase (EC 6.3.4.18), no gene assigned.
- 5-amino-1-(5-phospho-D-ribosyl)imidazole-4-carboxylate <-> 5-phosphoribosyl-5-carboxyaminoimidazole in the cytosol. Phosphoribosylaminoimidazole carboxylase (mutase rxn) (EC 5.4.99.18), encoded by WP_019195575.1.
- L-Aspartate + Carbamoyl phosphate -> N-Carbamoyl-L-aspartate + H+ + Phosphate in the cytosol. Aspartate carbamoyltransferase (EC 2.1.3.2), encoded by WP_040425414.1.
- (S)-Dihydroorotate + H2O <-> N-Carbamoyl-L-aspartate + H+ in the cytosol. Dihydroorotase (EC 3.5.2.3), encoded by WP_019196755.1 or WP_019198598.1.
- ATP + L-Glutamine + H2O + UTP -> ADP + CTP + L-Glutamate + 2 H+ + Phosphate in the cytosol. CTP synthase (glutamine) (EC 6.3.4.2), encoded by WP_040425454.1.
- (S)-Dihydroorotate + Ubiquinone-8 -> Orotate + Ubiquinol-8 in the cytosol. Dihydoorotic acid dehydrogenase (quinone8), no gene assigned.
- Orotidine 5'-phosphate + Diphosphate <-> Orotate + 5-Phospho-alpha-D-ribose 1-diphosphate in the cytosol. Orotate phosphoribosyltransferase (EC 2.4.2.10), encoded by WP_019199657.1.
- L-Glutamine + H2O + 5-Phospho-alpha-D-ribose 1-diphosphate -> L-Glutamate + Diphosphate + 5-Phospho-beta-D-ribosylamine in the cytosol. Glutamine phosphoribosyldiphosphate amidotransferase (EC 2.4.2.14), encoded by WP_019197446.1.
- ATP + Glycine + 5-Phospho-beta-D-ribosylamine <-> ADP + N1-(5-Phospho-D-ribosyl)glycinamide + H+ + Phosphate in the cytosol. Phosphoribosylglycinamide synthase (EC 6.3.4.13), encoded by WP_019195511.1 or WP_019197396.1.
- H2O + IMP + NAD+ -> H+ + NADH + Xanthosine 5'-phosphate in the cytosol. IMP dehydrogenase (EC 1.1.1.205), encoded by WP_019197574.1 or WP_040427300.1.
- ATP + Ammonium + Xanthosine 5'-phosphate -> AMP + GMP + 2 H+ + Diphosphate in the cytosol. GMP synthase (EC 6.3.5.2), encoded by WP_019197567.1 or WP_051488540.1.
- ATP + L-Glutamine + H2O + Xanthosine 5'-phosphate -> AMP + L-Glutamate + GMP + 2 H+ + Diphosphate in the cytosol. GMP synthase (EC 6.3.5.2), encoded by WP_019197567.1 or WP_051488540.1.
- H+ + Orotidine 5'-phosphate -> CO2 + UMP in the cytosol. Orotidine-5'-phosphate decarboxylase (EC 4.1.1.23), encoded by WP_019199300.1.
- 5-amino-1-(5-phospho-D-ribosyl)imidazole-4-carboxylate + L-Aspartate + ATP -> (S)-2-[5-Amino-1-(5-phospho-D-ribosyl)imidazole-4-carboxamido]succinate + ADP + H+ + Phosphate in the cytosol. Phosphoribosylaminoimidazolesuccinocarboxamide synthase (EC 6.3.2.6), encoded by WP_006021352.1.